Valine, leucine and isoleucine biosynthesis in Desulforamulus reducens MI-1
Subsystem of KBase model GCF_000016165.1, a genome-scale metabolic model of Desulforamulus reducens MI-1. It holds 8 reactions and 7 genes.
The model file names no subsystems; reactions are grouped by the subsystem or pathway that their identifiers have in BiGG, VMH, KEGG or MetaCyc, so a group may be only a fragment of its pathway.

1. acetyl-CoA:3-methyl-2-oxobutanoate C-acetyltransferase (thioester-hydrolysing, carboxymethyl-forming) (rxn00902_c0), EC 2.3.3.13, 4.1.3.12
   H2O + Acetyl-CoA + 3-Methyl-2-oxobutanoate => CoA + H+ + 2-Isopropylmalate  (cytosol)
   Genes: DRED_RS01530 and DRED_RS09815

2. 2-Isopropylmalate hydro-lyase (rxn02789_c0), EC 4.2.1.33
   2-Isopropylmalate <=> H2O + 2-Isopropylmaleate  (cytosol)
   Genes: DRED_RS01540 or DRED_RS01535 or (DRED_RS01540 and DRED_RS01535)

3. 3-Isopropylmalate hydro-lyase (rxn02811_c0), EC 4.2.1.33
   3-Isopropylmalate <=> H2O + 2-Isopropylmaleate  (cytosol)
   Genes: DRED_RS01540 or DRED_RS01535 or (DRED_RS01540 and DRED_RS01535)

4. (S)-2-Aceto-2-hydroxybutanoate:NADP+ oxidoreductase (isomerizing) (rxn03436_c0), EC 1.1.1.86, 5.4.99.3
   2-Aceto-2-hydroxybutanoate <=> (R)-3-Hydroxy-3-methyl-2-oxopentanoate  (cytosol)
   Genes: DRED_RS01520

5. (R)-2,3-Dihydroxy-3-methylpentanoate:NADP+ oxidoreductase (isomerizing) (rxn03435_c0), EC 1.1.1.86
   NADP + 2,3-Dihydroxy-3-methylvalerate <=> NADPH + H+ + (R)-3-Hydroxy-3-methyl-2-oxopentanoate  (cytosol)
   Genes: DRED_RS01520

6. 3-Isopropylmalate:NAD+ oxidoreductase (rxn03062_c0), EC 1.1.1.85
   NAD + 3-Isopropylmalate <=> NADH + H+ + 2-isopropyl-3-oxosuccinate  (cytosol)
   Genes: DRED_RS01545

7. (R)-2,3-Dihydroxy-3-methylpentanoate hydro-lyase (rxn03437_c0), EC 4.2.1.9
   2,3-Dihydroxy-3-methylvalerate => H2O + 3MOP  (cytosol)
   Genes: DRED_RS01505

8. (R)-2,3-Dihydroxy-3-methylbutanoate:NADP+ oxidoreductase (isomerizing) (rxn03068_c0), EC 1.1.1.86
   NADP + 2,3-Dihydroxy-isovalerate <=> NADPH + H+ + 2-Oxo-3-hydroxyisovalerate  (cytosol)
   Genes: DRED_RS01520